Exchange and demand reactions in an organism or community that the file does not name
Subsystem of Methylacidiphylum fumariolicum Pic - GEMv1.0.2 (cristalzucsd/Methylacidiphilum_fumariolicum), a genome-scale metabolic model of an organism or community that the file does not name. It holds 39 reactions.

Boundary reactions, cytosol, both ways: cob(III)alamin.
Boundary reactions, cytosol, leaves the system: Biomass: total.
Boundary reactions, periplasm, leaves the system: cytochrome c554.
Boundary reactions, periplasm, both ways: cytochrome c554.
Boundary reactions, extracellular, leaves the system: methane; propane; Acetone; H2; N2; CO2; carbon monoxide; formate; succinate; 2-oxoglutarate; acetate; pyruvate; (S)-lactate; ethanol; nitrite; Nitric oxide; Nitrous oxide.
Boundary reactions, extracellular, both ways: propan-2-ol; ammonium; dioxygen; H2O; H+; phosphate; sulfate; Fe2+; Mg2+; K+; Na+; Zn2+; molybdate; Copper; Cobalt; Calcium; Chloride; Manganese.